Histidine metabolism in Lactobacillus rhamnosus ATCC 8530
Subsystem of Path2Models BMID000000142550, a genome-scale metabolic model of Lactobacillus rhamnosus ATCC 8530. It holds 12 reactions and 13 genes.
The model assigns no subsystems; reactions are grouped by the KEGG pathway of their KEGG reaction, so a group may be only a fragment of its pathway. Arrows are two-way because the pipeline did not curate directions.

reaction | equation | compartment | EC | gene rule | PMID
1-(5-phospho-D-ribosyl)-ATP:diphosphate phospho-alpha-D-ribosyl-transferase | ATP + 5-phosphoribosyl diphosphate ⇌ diphosphate(3-) + 1-(5-phospho-D-ribosyl)-ATP | intracellular | 2.4.2.17 | LRHK_1444 or LRHK_1445 | -
Phosphoribosyl-ATP pyrophosphohydrolase | H(+) + diphosphate(3-) + 1-(5-phosphoribosyl)-5'-AMP ⇌ 1-(5-phospho-D-ribosyl)-ATP + H2O | intracellular | 3.6.1.31 | LRHK_1436 | -
D-erythro-1-(Imidazol-4-yl)glycerol 3-phosphate hydro-lyase | 3-(imidazol-4-yl)-2-oxopropyl phosphate(2-) + H2O ⇌ D-erythro-1-(imidazol-4-yl)glycerol 3-phosphate(2-) | intracellular | 4.2.1.19 | LRHK_1441 | -
R04558 | H(+) + D-erythro-1-(imidazol-4-yl)glycerol 3-phosphate(2-) + 5-amino-1-(5-phospho-D-ribosyl)imidazole-4-carboxamide(2-) + L-glutamate ⇌ 5-[(5-phospho-1-deoxy-D-ribulos-1-ylimino)methylamino]-1-(5-phospho-D-ribosyl)imidazole-4-carboxamide + L-glutamine zwitterion | intracellular | 2.4.2.-, 4.1.3.- | LRHK_1438 or LRHK_1440 | -
N-(5'-Phospho-D-ribosylformimino)-5-amino-1- (5''-phospho-D-ribosyl)-4-imidazolecarboxamide ketol-isomerase | 1-(5-phospho-D-ribosyl)-5-[(5-phospho-D-ribosylamino)methylideneamino]imidazole-4-carboxamide(4-) ⇌ 5-[(5-phospho-1-deoxy-D-ribulos-1-ylimino)methylamino]-1-(5-phospho-D-ribosyl)imidazole-4-carboxamide | intracellular | 5.3.1.16 | LRHK_1439 | -
1-(5-phospho-D-ribosyl)-AMP 1,6-hydrolase | 1-(5-phospho-D-ribosyl)-5-[(5-phospho-D-ribosylamino)methylideneamino]imidazole-4-carboxamide(4-) ⇌ 1-(5-phosphoribosyl)-5'-AMP + H2O | intracellular | 3.5.4.19 | LRHK_1437 | -
N-Formimino-L-glutamate formiminohydrolase | H2O + N-formimidoyl-L-glutamate(1-) ⇌ formamide + L-glutamate | intracellular | 3.5.3.8 | LRHK_1565 | -
5-Amino-2-oxopentanoate:2-oxoglutarate aminotransferase | 3-(imidazol-4-yl)-2-oxopropyl phosphate(2-) + L-glutamate ⇌ L-histidinol phosphate(1-) + 2-oxoglutarate | intracellular | 2.6.1.9 | LRHK_1435 or LRHK_1446 | -
L-Histidinol-phosphate phosphohydrolase | L-histidinol(1+) + phosphate ⇌ L-histidinol phosphate(1-) + H2O | intracellular | 3.1.3.15 | LRHK_1216 | -
5-Formiminotetrahydrofolate:L-glutamate N-formiminotransferase | L-glutamate + 5-formimidoyltetrahydrofolate(2-) ⇌ N-formimidoyl-L-glutamate(1-) + (6S)-5,6,7,8-tetrahydrofolate | intracellular | 2.1.2.5, 4.3.1.4 | LRHK_1565 | -
L-histidinal:NAD+ oxidoreductase | H2O + L-histidinal + NAD(+) ⇌ 2 H(+) + NADH(2-) + L-histidine zwitterion | intracellular | 1.1.1.23 | LRHK_1443 | -
L-Histidinol:NAD+ oxidoreductase | H(+) + NADH(2-) + L-histidinal ⇌ L-histidinol(1+) + NAD(+) | intracellular | 1.1.1.23 | LRHK_1443 | -

Genes: LRHK_1565, LRHK_1444, LRHK_1445, LRHK_1443, LRHK_1216, LRHK_1435, LRHK_1446, LRHK_1441, LRHK_1439, LRHK_1437, LRHK_1436, LRHK_1438, LRHK_1440